One subsystem of AGORA2 Mycobacterium abscessus 3A 0731, a genome-scale metabolic model of Mycobacterium abscessus 3A 0731, version 2.01: 11 reactions and 11 genes.
Reactions are grouped by the subsystem they have in other AGORA2 strains.

reaction | equation | compartment | EC | gene rule | PMID
acyl-carrier protein synthase | apoprotein + Coenzyme A → acyl carrier protein + proton + adenosine 3,5-bismonophosphate(4-) | cytoplasm | 2.7.8.7 | HJ74_RS18985 | -
3-methyl-2-oxobutanoate hydroxymethyltransferase | 3-methyl-2-oxobutanoate + Water + 5,10-Methylenetetrahydrofolate → 2-Dehydropantoate + 5,6,7,8-Tetrahydrofolate | cytoplasm | 2.1.2.11 | 1001718.3.1860.peg | -
2-dehydropantoate 2-reductase | 2-Dehydropantoate + proton + Nicotinamide adenine dinucleotide phosphate - reduced → Nicotinamide adenine dinucleotide phosphate + (R)-Pantoate | cytoplasm | 1.1.1.169 | 1001718.3.3093.peg or 1001718.3.3802.peg | -
pantothenate synthase | beta-alanine + ATP + (R)-Pantoate → AMP + proton + (R)-Pantothenate + Diphosphate | cytoplasm | 6.3.2.1 | 1001718.3.456.peg | -
Pantothenate Kinase | ATP + (R)-Pantothenate → D-4-Phosphopantothenate + ADP + proton | cytoplasm | 2.7.1.33 | 1001718.3.1063_7.peg or 1001718.3.458_9.peg | -
Phosphopantothenate-Cysteine Ligase | D-4-Phosphopantothenate + ATP + L-cysteine → N-((R)-4-Phosphopantothenoyl)-L-cysteine + AMP + proton + Diphosphate | cytoplasm | 6.3.2.-, 6.3.2.5 | HJ74_RS11540 | -
Phosphopantothenoylcysteine Decarboxylase | N-((R)-4-Phosphopantothenoyl)-L-cysteine + proton → Carbon dioxide + Pantetheine 4-phosphate | cytoplasm | 4.1.1.36 | 1001718.3.3005.peg | -
Phosphopantetheine Adenylyltransferase (Ec 2.7.7.3) | ATP + proton + Pantetheine 4-phosphate → Dephospho-CoA + Diphosphate | cytoplasm | - | 1001718.3.3496_15.peg | -
Dephospho Coenzyme A Kinase | ATP + Dephospho-CoA → ADP + Coenzyme A + proton | cytoplasm | 2.7.1.24 | 1001718.3.2242_12.peg | -
ATP:Pantothenate 4-Phosphotransferase | ATP + pantetheine ⇌ ADP + proton + Pantetheine 4-phosphate | cytoplasm | 2.7.1.33 | 1001718.3.1063_7.peg or 1001718.3.458_9.peg | -
(R)-4-Phosphopantothenate:L-Cysteine Ligase Ec:6.3.2.5 | D-4-Phosphopantothenate + CTP + L-cysteine → N-((R)-4-Phosphopantothenoyl)-L-cysteine + CMP + proton + Diphosphate | cytoplasm | 6.3.2.5 | 1001718.3.3005.peg | -

Subsystem: CoA synthesis